CFT073 (PaulineGHG/aucomana): L-lyxose degradation
Organism: an organism or community that the file does not name
3 reactions and 6 genes.

1. Cryptic L-xylulose kinase
   L-xylulose + ATP => H+ + L-xylulose 5-phosphate + ADP  (cytosol)
   Genes: c4403

2. Putative hexulose-6-phosphate isomerase
   L-xylulose 5-phosphate => L-ribulose 5-phosphate  (cytosol)
   Genes: (c5287) or (c4405)

3. L-ribulose-5-phosphate 4-epimerase
   L-ribulose 5-phosphate <=> D-xylulose 5-phosphate  (cytosol)
   Genes: (c5288) or (c0073) or (c4406)

Genes: c5287, c4405, c4403, c5288, c0073, c4406